glycogen biosynthesis III (from alpha-maltose 1-phosphate) in an organism or community that the file does not name
Subsystem of GCA_001077535.2 (dienerlab/2026_strain_course), a genome-scale metabolic model of an organism or community that the file does not name. It holds 10 reactions and 6 genes.

1. alpha-D-Glucose 1-phosphate 1,6-phosphomutase (rxn00704_c0), EC 5.4.2.2
   Glucose-1-phosphate <=> D-glucose-6-phosphate  (cytosol)
   Genes: CP011968_1_1515 or CP011968_1_2741

2. D-Ribose 1,5-phosphomutase (rxn00778_c0), EC 5.4.2.7
   Ribose 1-phosphate <=> ribose-5-phosphate  (cytosol)
   Genes: CP011968_1_1170 or CP011968_1_1515 or CP011968_1_2741

3. Maltose alpha-D-glucosylmutase (rxn01134_c0), EC 5.4.99.16
   Maltose <=> TRHL  (cytosol)
   Genes: CP011968_1_2996 or CP011968_1_524

4. Maltose alpha-D-glucosylmutase (rxn15225_c0), EC 5.4.99.16
   alpha-Maltose <=> TRHL  (cytosol)
   Genes: CP011968_1_2996 or CP011968_1_524

5. Maltose alpha-D-glucosylmutase (rxn15226_c0), EC 5.4.99.16
   beta-Maltose <=> TRHL  (cytosol)
   Genes: CP011968_1_2996 or CP011968_1_524

6. alpha-D-Hexose 1-phosphate 1,6-phosphomutase (rxn02379_c0), EC 5.4.2.2
   alpha-D-Hexose 1-phosphate <=> alpha-D-Hexose 6-phosphate  (cytosol)
   Genes: CP011968_1_1515 or CP011968_1_2741

7. 1,4-alpha-glucan branching enzyme (glycogen -> bglycogen) (rxn08605_c0), EC 2.4.1.18
   branching glycogen => Glycogen  (cytosol)
   Genes: CP011968_1_2484

8. 1,4-alpha-glucan branching enzyme (rxn09399_c0), EC 2.4.1.18
   Amylose <=> Glycogen  (cytosol)
   Genes: CP011968_1_2484

9. alpha-D-glucose 1,6-phosphomutase (rxn12204_c0), EC 5.4.2.2
   Glucose-1-phosphate <=> beta-D-Glucose 6-phosphate  (cytosol)
   Genes: CP011968_1_1515 or CP011968_1_2741

10. D-Ribose 1,5-phosphomutase (rxn15115_c0), EC 5.4.2.7
   Ribose 1-phosphate <=> alpha-D-Ribose 5-phosphate  (cytosol)
   Genes: CP011968_1_1170 or CP011968_1_1515 or CP011968_1_2741

Genes: CP011968_1_1515, CP011968_1_2741, CP011968_1_1170, CP011968_1_2996, CP011968_1_524, CP011968_1_2484